Vitamin B6 metabolism in Saccharomyces cerevisiae S288C
Subsystem of Published model iMM904, a genome-scale metabolic model of Saccharomyces cerevisiae S288C. It holds 2 reactions and 1 gene.
The model file names no subsystems; reactions are grouped by the subsystem or pathway that their identifiers have in BiGG, VMH, KEGG or MetaCyc, so a group may be only a fragment of its pathway.

reaction | equation | compartment | EC | gene rule | PMID
PDX5PO: pyridoxine 5 phosphate oxidase | O2 + Pyridoxine 5 phosphate <=> Hydrogen peroxide + Pyridoxal 5 phosphate | cytosol | - | PDX3 [YBR035C] | -
PYDXNO: pyridoxine oxidase | O2 + Pyridoxine <=> Hydrogen peroxide + Pyridoxal | cytosol | 1.1.3.12, 1.4.3.5 | PDX3 [YBR035C] | -